A KEGG organism pathway
Organism: Streptococcus suis D12 (serotype 9) (Prokaryotes > Bacteria > Bacilli > Streptococcus) (part 1 of 4)
Projected from a reference pathway through KEGG orthologs, so not all of it need apply to this organism.

[Reaction sequence 1]
(1) Acetyl-[acyl-carrier protein] + Malonyl-[acyl-carrier protein] <=> Acetoacetyl-[acp]. Acetyl-[acyl-carrier protein] + Malonyl-[acyl-carrier protein] <=> Acetoacetyl-[acp] + CO2 + Acyl-carrier protein (R04355, EC 2.3.1.179). Catalysed by 3-oxoacyl-[acyl-carrier-protein] synthase II: fabF (SSUD12_1765).
(2) Acetoacetyl-[acp] <=> (3R)-3-Hydroxybutanoyl-[acyl-carrier protein]. (3R)-3-Hydroxybutanoyl-[acyl-carrier protein] + NADP+ <=> Acetoacetyl-[acp] + NADPH + H+ (R04533, EC 1.1.1.100). Catalysed by 3-oxoacyl-[acyl-carrier protein] reductase: SSUD12_1543, fabG (SSUD12_1766).
(3) (3R)-3-Hydroxybutanoyl-[acyl-carrier protein] <=> But-2-enoyl-[acyl-carrier protein]. (3R)-3-Hydroxybutanoyl-[acyl-carrier protein] <=> But-2-enoyl-[acyl-carrier protein] + H2O (R04428, EC 4.2.1.59). Catalysed by 3-hydroxyacyl-[acyl-carrier-protein] dehydratase: SSUD12_1763.
(4) But-2-enoyl-[acyl-carrier protein] <=> Butyryl-[acp]. Butyryl-[acp] + NAD+ <=> But-2-enoyl-[acyl-carrier protein] + NADH + H+ (R04429, EC 1.3.1.9). Catalysed by enoyl-[acyl-carrier protein] reductase II: SSUD12_1768.
(5) Butyryl-[acp] + Malonyl-[acyl-carrier protein] <=> 3-Oxohexanoyl-[acp]. Butyryl-[acp] + Malonyl-[acyl-carrier protein] <=> 3-Oxohexanoyl-[acp] + CO2 + Acyl-carrier protein (R04952, EC 2.3.1.179). Catalysed by 3-oxoacyl-[acyl-carrier-protein] synthase II: fabF.
(6) 3-Oxohexanoyl-[acp] <=> (3R)-3-Hydroxyhexanoyl-[acyl-carrier protein]. (3R)-3-Hydroxyhexanoyl-[acyl-carrier protein] + NADP+ <=> 3-Oxohexanoyl-[acp] + NADPH + H+ (R04953, EC 1.1.1.100). Catalysed by 3-oxoacyl-[acyl-carrier protein] reductase: SSUD12_1543, fabG.
(7) (3R)-3-Hydroxyhexanoyl-[acyl-carrier protein] <=> trans-Hex-2-enoyl-[acp]. (3R)-3-Hydroxyhexanoyl-[acyl-carrier protein] <=> trans-Hex-2-enoyl-[acp] + H2O (R04954, EC 4.2.1.59). Catalysed by 3-hydroxyacyl-[acyl-carrier-protein] dehydratase: SSUD12_1763.
(8) trans-Hex-2-enoyl-[acp] <=> Hexanoyl-[acp]. Hexanoyl-[acp] + NAD+ <=> trans-Hex-2-enoyl-[acp] + NADH + H+ (R04955, EC 1.3.1.9). Catalysed by enoyl-[acyl-carrier protein] reductase II: SSUD12_1768.
(9) Hexanoyl-[acp] + Malonyl-[acyl-carrier protein] <=> 3-Oxooctanoyl-[acp]. Hexanoyl-[acp] + Malonyl-[acyl-carrier protein] <=> 3-Oxooctanoyl-[acp] + CO2 + Acyl-carrier protein (R04957, EC 2.3.1.179). Catalysed by 3-oxoacyl-[acyl-carrier-protein] synthase II: fabF.
(10) 3-Oxooctanoyl-[acp] <=> (3R)-3-Hydroxyoctanoyl-[acyl-carrier protein]. (3R)-3-Hydroxyoctanoyl-[acyl-carrier protein] + NADP+ <=> 3-Oxooctanoyl-[acp] + NADPH + H+ (R04536, EC 1.1.1.100). Catalysed by 3-oxoacyl-[acyl-carrier protein] reductase: SSUD12_1543, fabG.
(11) (3R)-3-Hydroxyoctanoyl-[acyl-carrier protein] <=> trans-Oct-2-enoyl-[acp]. (3R)-3-Hydroxyoctanoyl-[acyl-carrier protein] <=> trans-Oct-2-enoyl-[acp] + H2O (R04537, EC 4.2.1.59). Catalysed by 3-hydroxyacyl-[acyl-carrier-protein] dehydratase: SSUD12_1763.
(12) trans-Oct-2-enoyl-[acp] <=> Octanoyl-[acp]. Octanoyl-[acp] + NAD+ <=> trans-Oct-2-enoyl-[acp] + NADH + H+ (R04958, EC 1.3.1.9). Catalysed by enoyl-[acyl-carrier protein] reductase II: SSUD12_1768.
(13) Octanoyl-[acp] + Malonyl-[acyl-carrier protein] <=> 3-Oxodecanoyl-[acp]. Octanoyl-[acp] + Malonyl-[acyl-carrier protein] <=> 3-Oxodecanoyl-[acp] + CO2 + Acyl-carrier protein (R04960, EC 2.3.1.179). Catalysed by 3-oxoacyl-[acyl-carrier-protein] synthase II: fabF.
(14) 3-Oxodecanoyl-[acp] <=> (3R)-3-Hydroxydecanoyl-[acyl-carrier protein]. (3R)-3-Hydroxydecanoyl-[acyl-carrier protein] + NADP+ <=> 3-Oxodecanoyl-[acp] + NADPH (R04534, EC 1.1.1.100). Catalysed by 3-oxoacyl-[acyl-carrier protein] reductase: SSUD12_1543, fabG.
(15) (3R)-3-Hydroxydecanoyl-[acyl-carrier protein] <=> trans-Dec-2-enoyl-[acp]. (3R)-3-Hydroxydecanoyl-[acyl-carrier protein] <=> trans-Dec-2-enoyl-[acp] + H2O (R04535, EC 4.2.1.59). Catalysed by 3-hydroxyacyl-[acyl-carrier-protein] dehydratase: SSUD12_1763.
(16) trans-Dec-2-enoyl-[acp] <=> Decanoyl-[acp]. Decanoyl-[acp] + NAD+ <=> trans-Dec-2-enoyl-[acp] + NADH + H+ (R04961, EC 1.3.1.9). Catalysed by enoyl-[acyl-carrier protein] reductase II: SSUD12_1768.
(17) Decanoyl-[acp] + Malonyl-[acyl-carrier protein] <=> 3-Oxododecanoyl-[acp]. Decanoyl-[acp] + Malonyl-[acyl-carrier protein] <=> 3-Oxododecanoyl-[acp] + CO2 + Acyl-carrier protein (R04963, EC 2.3.1.179). Catalysed by 3-oxoacyl-[acyl-carrier-protein] synthase II: fabF.
(18) 3-Oxododecanoyl-[acp] <=> (3R)-3-Hydroxydodecanoyl-[acyl-carrier protein]. (3R)-3-Hydroxydodecanoyl-[acyl-carrier protein] + NADP+ <=> 3-Oxododecanoyl-[acp] + NADPH + H+ (R04964, EC 1.1.1.100). Catalysed by 3-oxoacyl-[acyl-carrier protein] reductase: SSUD12_1543, fabG.
(19) (3R)-3-Hydroxydodecanoyl-[acyl-carrier protein] <=> trans-Dodec-2-enoyl-[acp]. (3R)-3-Hydroxydodecanoyl-[acyl-carrier protein] <=> trans-Dodec-2-enoyl-[acp] + H2O (R04965, EC 4.2.1.59). Catalysed by 3-hydroxyacyl-[acyl-carrier-protein] dehydratase: SSUD12_1763.
(20) trans-Dodec-2-enoyl-[acp] <=> Dodecanoyl-[acyl-carrier protein]. Dodecanoyl-[acyl-carrier protein] + NAD+ <=> trans-Dodec-2-enoyl-[acp] + NADH + H+ (R04724, EC 1.3.1.9). Catalysed by enoyl-[acyl-carrier protein] reductase II: SSUD12_1768.
(21) Dodecanoyl-[acyl-carrier protein] + Malonyl-[acyl-carrier protein] <=> 3-Oxotetradecanoyl-[acp]. Dodecanoyl-[acyl-carrier protein] + Malonyl-[acyl-carrier protein] <=> 3-Oxotetradecanoyl-[acp] + CO2 + Acyl-carrier protein (R04726, EC 2.3.1.179). Catalysed by 3-oxoacyl-[acyl-carrier-protein] synthase II: fabF.
(22) 3-Oxotetradecanoyl-[acp] <=> (3R)-3-Hydroxytetradecanoyl-[acyl-carrier protein]. (3R)-3-Hydroxytetradecanoyl-[acyl-carrier protein] + NADP+ <=> 3-Oxotetradecanoyl-[acp] + NADPH + H+ (R04566, EC 1.1.1.100). Catalysed by 3-oxoacyl-[acyl-carrier protein] reductase: SSUD12_1543, fabG.
(23) (3R)-3-Hydroxytetradecanoyl-[acyl-carrier protein] <=> trans-Tetradec-2-enoyl-[acp]. (3R)-3-Hydroxytetradecanoyl-[acyl-carrier protein] <=> trans-Tetradec-2-enoyl-[acp] + H2O (R04568, EC 4.2.1.59). Catalysed by 3-hydroxyacyl-[acyl-carrier-protein] dehydratase: SSUD12_1763.
(24) trans-Tetradec-2-enoyl-[acp] <=> Tetradecanoyl-[acp]. Tetradecanoyl-[acp] + NAD+ <=> trans-Tetradec-2-enoyl-[acp] + NADH + H+ (R04966, EC 1.3.1.9). Catalysed by enoyl-[acyl-carrier protein] reductase II: SSUD12_1768.
(25) Tetradecanoyl-[acp] + Malonyl-[acyl-carrier protein] <=> 3-Oxohexadecanoyl-[acp]. Tetradecanoyl-[acp] + Malonyl-[acyl-carrier protein] <=> 3-Oxohexadecanoyl-[acp] + CO2 + Acyl-carrier protein (R04968, EC 2.3.1.179). Catalysed by 3-oxoacyl-[acyl-carrier-protein] synthase II: fabF.
(26) 3-Oxohexadecanoyl-[acp] <=> (3R)-3-Hydroxypalmitoyl-[acyl-carrier protein]. (3R)-3-Hydroxypalmitoyl-[acyl-carrier protein] + NADP+ <=> 3-Oxohexadecanoyl-[acp] + NADPH + H+ (R04543, EC 1.1.1.100). Catalysed by 3-oxoacyl-[acyl-carrier protein] reductase: SSUD12_1543, fabG.
(27) (3R)-3-Hydroxypalmitoyl-[acyl-carrier protein] <=> trans-Hexadec-2-enoyl-[acp]. (3R)-3-Hydroxypalmitoyl-[acyl-carrier protein] <=> trans-Hexadec-2-enoyl-[acp] + H2O (R04544, EC 4.2.1.59). Catalysed by 3-hydroxyacyl-[acyl-carrier-protein] dehydratase: SSUD12_1763.
(28) trans-Hexadec-2-enoyl-[acp] <=> Hexadecanoyl-[acp]. Hexadecanoyl-[acp] + NAD+ <=> trans-Hexadec-2-enoyl-[acp] + NADH + H+ (R04969, EC 1.3.1.9). Catalysed by enoyl-[acyl-carrier protein] reductase II: SSUD12_1768.

[Reaction sequence 2]
(1) beta-D-Glucose 6-phosphate <=> D-Glucono-1,5-lactone 6-phosphate. beta-D-Glucose 6-phosphate + NADP+ <=> D-Glucono-1,5-lactone 6-phosphate + NADPH + H+ (R02736, EC 1.1.1.363, 1.1.1.49). Catalysed by glucose-6-phosphate 1-dehydrogenase: zwf (SSUD12_0748). Alternatively: beta-D-Glucose 6-phosphate + NAD+ <=> D-Glucono-1,5-lactone 6-phosphate + NADH + H+ (R10907, EC 1.1.1.363). Catalysed by glucose-6-phosphate 1-dehydrogenase: zwf.
(2) D-Glucono-1,5-lactone 6-phosphate <=> 6-Phospho-D-gluconate. D-Glucono-1,5-lactone 6-phosphate + H2O <=> 6-Phospho-D-gluconate (R02035, EC 3.1.1.31). Catalysed by 6-phosphogluconolactonase: SSUD12_1472.
(3) 6-Phospho-D-gluconate <=> D-Ribulose 5-phosphate. 6-Phospho-D-gluconate + NADP+ <=> D-Ribulose 5-phosphate + CO2 + NADPH + H+ (R01528, EC 1.1.1.44). Catalysed by 6-phosphogluconate dehydrogenase: SSUD12_1707. Alternatively: 6-Phospho-D-gluconate + NAD+ <=> D-Ribulose 5-phosphate + CO2 + NADH + H+ (R10221, EC 1.1.1.343). Catalysed by 6-phosphogluconate dehydrogenase: SSUD12_1707.
(4) D-Ribulose 5-phosphate <=> D-Xylulose 5-phosphate (R01529, EC 5.1.3.1). Catalysed by ribulose-phosphate 3-epimerase: rpe (SSUD12_1968).
(5) From the product of step 3: D-Ribulose 5-phosphate <=> D-Ribose 5-phosphate. D-Ribose 5-phosphate <=> D-Ribulose 5-phosphate (R01056, EC 5.3.1.6). Catalysed by ribose 5-phosphate isomerase A: rpiA (SSUD12_1427).
(6) D-Ribose 5-phosphate + D-Xylulose 5-phosphate <=> Sedoheptulose 7-phosphate + D-Glyceraldehyde 3-phosphate. Sedoheptulose 7-phosphate + D-Glyceraldehyde 3-phosphate <=> D-Ribose 5-phosphate + D-Xylulose 5-phosphate (R01641, EC 2.2.1.1). Catalysed by transketolase: SSUD12_2026.
(7) Sedoheptulose 7-phosphate + D-Glyceraldehyde 3-phosphate <=> D-Erythrose 4-phosphate + D-Fructose 6-phosphate (R08575, EC 2.2.1.2). Catalysed by transaldolase: fsaA (SSUD12_1098).
(8) D-Erythrose 4-phosphate + D-Xylulose 5-phosphate <=> D-Fructose 6-phosphate + D-Glyceraldehyde 3-phosphate. D-Fructose 6-phosphate + D-Glyceraldehyde 3-phosphate <=> D-Erythrose 4-phosphate + D-Xylulose 5-phosphate (R01067, EC 2.2.1.1). Catalysed by transketolase: SSUD12_2026.
(9) D-Fructose 6-phosphate <=> alpha-D-Glucose 6-phosphate. alpha-D-Glucose 6-phosphate <=> D-Fructose 6-phosphate (R13199, EC 5.3.1.9). Catalysed by glucose-6-phosphate isomerase: pgi (SSUD12_2023).
(10) alpha-D-Glucose 6-phosphate <=> beta-D-Glucose 6-phosphate (R02739, EC 5.3.1.9). Catalysed by glucose-6-phosphate isomerase: pgi.

[Reaction sequence 3]
(1) Pyruvate <=> (S)-2-Acetolactate. (S)-2-Acetolactate + CO2 <=> 2 Pyruvate (R00226, EC 2.2.1.6). Catalysed by acetolactate synthase I/II/III large subunit: SSUD12_1861; acetolactate synthase I/III small subunit: ilvH (SSUD12_1860).
(2) (S)-2-Acetolactate <=> 3-Hydroxy-3-methyl-2-oxobutanoic acid (R05071, EC 1.1.1.86). Catalysed by ketol-acid reductoisomerase: SSUD12_1859.
(3) 3-Hydroxy-3-methyl-2-oxobutanoic acid => (R)-2,3-Dihydroxy-3-methylbutanoate. (R)-2,3-Dihydroxy-3-methylbutanoate + NADP+ <=> 3-Hydroxy-3-methyl-2-oxobutanoic acid + NADPH + H+ (R04440, EC 1.1.1.86). Catalysed by ketol-acid reductoisomerase: SSUD12_1859.
- Alternative to steps 2-3: (S)-2-Acetolactate => (R)-2,3-Dihydroxy-3-methylbutanoate. (R)-2,3-Dihydroxy-3-methylbutanoate + NADP+ <=> (S)-2-Acetolactate + NADPH + H+ (R04439, EC 1.1.1.86). Catalysed by ketol-acid reductoisomerase: SSUD12_1859.
(4) (R)-2,3-Dihydroxy-3-methylbutanoate <=> 3-Methyl-2-oxobutanoic acid. (R)-2,3-Dihydroxy-3-methylbutanoate <=> 3-Methyl-2-oxobutanoic acid + H2O (R04441, EC 4.2.1.9). Catalysed by dihydroxy-acid dehydratase: SSUD12_1864.
(5) 3-Methyl-2-oxobutanoic acid <=> L-Valine. L-Valine + 2-Oxoglutarate <=> 3-Methyl-2-oxobutanoic acid + L-Glutamate (R01214, EC 2.6.1.42). Catalysed by branched-chain amino acid aminotransferase: SSUD12_1058.
(6) New starting compound: 2-Oxobutanoate <=> (S)-2-Aceto-2-hydroxybutanoate. Pyruvate + 2-Oxobutanoate <=> (S)-2-Aceto-2-hydroxybutanoate + CO2 (R08648, EC 2.2.1.6). Catalysed by acetolactate synthase I/II/III large subunit: SSUD12_1861; acetolactate synthase I/III small subunit: ilvH.
(7) (S)-2-Aceto-2-hydroxybutanoate <=> (R)-3-Hydroxy-3-methyl-2-oxopentanoate (R05069, EC 1.1.1.86). Catalysed by ketol-acid reductoisomerase: SSUD12_1859.
(8) (R)-3-Hydroxy-3-methyl-2-oxopentanoate => (R)-2,3-Dihydroxy-3-methylpentanoate. (R)-2,3-Dihydroxy-3-methylpentanoate + NADP+ <=> (R)-3-Hydroxy-3-methyl-2-oxopentanoate + NADPH + H+ (R05068, EC 1.1.1.86). Catalysed by ketol-acid reductoisomerase: SSUD12_1859.
(9) (R)-2,3-Dihydroxy-3-methylpentanoate <=> (S)-3-Methyl-2-oxopentanoic acid. (R)-2,3-Dihydroxy-3-methylpentanoate <=> (S)-3-Methyl-2-oxopentanoic acid + H2O (R05070, EC 4.2.1.9). Catalysed by dihydroxy-acid dehydratase: SSUD12_1864.
(10) (S)-3-Methyl-2-oxopentanoic acid <=> L-Isoleucine. L-Isoleucine + 2-Oxoglutarate <=> (S)-3-Methyl-2-oxopentanoic acid + L-Glutamate (R02199, EC 2.6.1.42). Catalysed by branched-chain amino acid aminotransferase: SSUD12_1058.

[Reaction sequence 4]
(1) alpha-D-Glucose <=> alpha-D-Glucose 6-phosphate. ATP + alpha-D-Glucose <=> ADP + alpha-D-Glucose 6-phosphate (R01786, EC 2.7.1.2). Catalysed by glucokinase: SSUD12_0957.
(2) alpha-D-Glucose 6-phosphate <=> D-Fructose 6-phosphate. Reaction R13199 (pgi), as in step 9 of reaction sequence 2.
(3) D-Fructose 6-phosphate <=> D-Fructose 1,6-bisphosphate. ATP + D-Fructose 6-phosphate <=> ADP + D-Fructose 1,6-bisphosphate (R00756, EC 2.7.1.11). Catalysed by 6-phosphofructokinase 1: pfk (SSUD12_1394).
(4) D-Fructose 1,6-bisphosphate <=> Glycerone phosphate + D-Glyceraldehyde 3-phosphate (R01068, EC 4.1.2.13). Catalysed by fructose-bisphosphate aldolase, class II: SSUD12_0326.
(5) Glycerone phosphate <=> D-Glyceraldehyde 3-phosphate. D-Glyceraldehyde 3-phosphate <=> Glycerone phosphate (R01015, EC 5.3.1.1). Catalysed by triosephosphate isomerase (TIM): tpiA (SSUD12_0523).
(6) D-Glyceraldehyde 3-phosphate <=> 3-Phospho-D-glyceroyl phosphate. D-Glyceraldehyde 3-phosphate + Orthophosphate + NAD+ <=> 3-Phospho-D-glyceroyl phosphate + NADH + H+ (R01061, EC 1.2.1.12). Catalysed by glyceraldehyde 3-phosphate dehydrogenase (phosphorylating): plr (SSUD12_0151).
(7) 3-Phospho-D-glyceroyl phosphate <=> 3-Phospho-D-glycerate. ATP + 3-Phospho-D-glycerate <=> ADP + 3-Phospho-D-glyceroyl phosphate (R01512, EC 2.7.2.3). Catalysed by phosphoglycerate kinase: pgk (SSUD12_0152).
(8) 3-Phospho-D-glycerate <=> 2-Phospho-D-glycerate. 2-Phospho-D-glycerate <=> 3-Phospho-D-glycerate (R01518, EC 5.4.2.11). Catalysed by 2,3-bisphosphoglycerate-dependent phosphoglycerate mutase: gpmA (SSUD12_1594).
(9) 2-Phospho-D-glycerate <=> Phosphoenolpyruvate. 2-Phospho-D-glycerate <=> Phosphoenolpyruvate + H2O (R00658, EC 4.2.1.11). Catalysed by enolase 1/2/3: eno (SSUD12_1475).
(10) Phosphoenolpyruvate <=> Pyruvate. ATP + Pyruvate <=> ADP + Phosphoenolpyruvate (R00200, EC 2.7.1.40). Catalysed by pyruvate kinase: SSUD12_1393.

[Reaction sequence 5 (genes listed for only part of it)]
(1) L-Aspartate <=> 4-Phospho-L-aspartate. ATP + L-Aspartate <=> ADP + 4-Phospho-L-aspartate (R00480, EC 2.7.2.4). Catalysed by aspartate kinase: SSUD12_1774.
(2) 4-Phospho-L-aspartate <=> L-Aspartate 4-semialdehyde. L-Aspartate 4-semialdehyde + Orthophosphate + NADP+ <=> 4-Phospho-L-aspartate + NADPH + H+ (R02291, EC 1.2.1.11). Catalysed by aspartate-semialdehyde dehydrogenase: SSUD12_1095.
(3) L-Aspartate 4-semialdehyde <=> L-Homoserine. L-Homoserine + NAD+ <=> L-Aspartate 4-semialdehyde + NADH + H+ (R01773, EC 1.1.1.3). Catalysed by homoserine dehydrogenase: hom (SSUD12_0981). Alternatively: L-Homoserine + NADP+ <=> L-Aspartate 4-semialdehyde + NADPH + H+ (R01775, EC 1.1.1.3). Catalysed by homoserine dehydrogenase: hom.
(4) L-Homoserine <=> O-Succinyl-L-homoserine. Succinyl-CoA + L-Homoserine <=> CoA + O-Succinyl-L-homoserine (R01777, EC 2.3.1.46). Catalysed by homoserine O-succinyltransferase/O-acetyltransferase: SSUD12_0647.
(5) O-Succinyl-L-homoserine <=> L-Cystathionine. O-Succinyl-L-homoserine + L-Cysteine <=> L-Cystathionine + Succinate (R03260, EC 2.5.1.48). Catalysed by cystathionine gamma-synthase: SSUD12_1516.
(6) From the product of step 3: L-Homoserine <=> O-Phospho-L-homoserine. ATP + L-Homoserine <=> ADP + O-Phospho-L-homoserine (R01771, EC 2.7.1.39). Catalysed by homoserine kinase: SSUD12_0980.
(7) O-Phospho-L-homoserine <=> L-Cystathionine. Reaction R13363. No gene is listed for this step.
(8) L-Cystathionine <=> L-Homocysteine. L-Cystathionine + H2O <=> L-Homocysteine + Ammonia + Pyruvate (R01286, EC 4.4.1.13). Catalysed by cysteine-S-conjugate beta-lyase: SSUD12_1515.
(9) L-Homocysteine <=> L-Methionine. 5-Methyltetrahydropteroyltri-L-glutamate + L-Homocysteine <=> Tetrahydropteroyltri-L-glutamate + L-Methionine (R04405, EC 2.1.1.14). Catalysed by 5-methyltetrahydropteroyltriglutamate--homocysteine methyltransferase: SSUD12_1748.

[Reaction sequence 6]
(1) ADP <=> dADP. dADP + Thioredoxin disulfide + H2O <=> Thioredoxin + ADP (R02017, EC 1.17.4.1). Catalysed by ribonucleoside-diphosphate reductase alpha chain: SSUD12_0728; ribonucleoside-diphosphate reductase beta chain: nrdF (SSUD12_0727).
(2) dADP <=> dATP. ATP + dADP <=> ADP + dATP (R01137, EC 2.7.4.6). Catalysed by nucleoside-diphosphate kinase: ndk (SSUD12_0949).
(3) New starting compound: GDP <=> dGDP. dGDP + Thioredoxin disulfide + H2O <=> GDP + Thioredoxin (R02019, EC 1.17.4.1). Catalysed by ribonucleoside-diphosphate reductase alpha chain: SSUD12_0728; ribonucleoside-diphosphate reductase beta chain: nrdF.
(4) dGDP <=> dGTP. ATP + dGDP <=> ADP + dGTP (R01857, EC 2.7.4.6). Catalysed by nucleoside-diphosphate kinase: ndk.
(5) New starting compound: CDP <=> dCDP. dCDP + Thioredoxin disulfide + H2O <=> Thioredoxin + CDP (R02024, EC 1.17.4.1). Catalysed by ribonucleoside-diphosphate reductase alpha chain: SSUD12_0728; ribonucleoside-diphosphate reductase beta chain: nrdF.
(6) dCDP <=> dCTP. ATP + dCDP <=> ADP + dCTP (R02326, EC 2.7.4.6). Catalysed by nucleoside-diphosphate kinase: ndk.
(7) New starting compound: UDP <=> dUDP. dUDP + Thioredoxin disulfide + H2O <=> Thioredoxin + UDP (R02018, EC 1.17.4.1). Catalysed by ribonucleoside-diphosphate reductase alpha chain: SSUD12_0728; ribonucleoside-diphosphate reductase beta chain: nrdF.
(8) dUDP <=> dUTP. ATP + dUDP <=> ADP + dUTP (R02331, EC 2.7.4.6). Catalysed by nucleoside-diphosphate kinase: ndk.

[Reaction sequence 7]
(1) Oxaloacetate + Acetyl-CoA <=> Citrate. Citrate + CoA <=> Acetyl-CoA + H2O + Oxaloacetate (R00351, EC 2.3.3.5). Catalysed by 2-methylcitrate synthase: SSUD12_0731.
(2) Citrate <=> Isocitrate. Citrate <=> cis-Aconitate + H2O (R01325, EC 4.2.1.3). Catalysed by aconitate hydratase A / 2-methylisocitrate dehydratase: acnA (SSUD12_0730). Then: Isocitrate <=> cis-Aconitate + H2O (R01900, EC 4.2.1.3). Catalysed by aconitate hydratase A / 2-methylisocitrate dehydratase: acnA. Alternatively: Citrate <=> Isocitrate (R01324, EC 4.2.1.3). Catalysed by aconitate hydratase A / 2-methylisocitrate dehydratase: acnA.
(3) Isocitrate <=> 2-Oxoglutarate. Isocitrate + NADP+ <=> Oxalosuccinate + NADPH + H+ (R01899, EC 1.1.1.42). Catalysed by isocitrate dehydrogenase: icd (SSUD12_0732). Then: Oxalosuccinate <=> 2-Oxoglutarate + CO2 (R00268, EC 1.1.1.42). Catalysed by isocitrate dehydrogenase: icd. Alternatively: Isocitrate + NADP+ <=> 2-Oxoglutarate + CO2 + NADPH + H+ (R00267, EC 1.1.1.42). Catalysed by isocitrate dehydrogenase: icd.

[Reaction sequence 8]
(1) D-Fructose 6-phosphate <=> D-Glucosamine 6-phosphate. L-Glutamine + D-Fructose 6-phosphate <=> L-Glutamate + D-Glucosamine 6-phosphate (R00768, EC 2.6.1.16). Catalysed by glutamine---fructose-6-phosphate transaminase (isomerizing): SSUD12_1387.
(2) D-Glucosamine 6-phosphate <=> alpha-D-Glucosamine 1-phosphate. alpha-D-Glucosamine 1-phosphate <=> D-Glucosamine 6-phosphate (R02060, EC 5.4.2.10). Catalysed by phosphoglucosamine mutase: SSUD12_1448.
(3) alpha-D-Glucosamine 1-phosphate <=> N-Acetyl-alpha-D-glucosamine 1-phosphate. Acetyl-CoA + alpha-D-Glucosamine 1-phosphate <=> CoA + N-Acetyl-alpha-D-glucosamine 1-phosphate (R05332, EC 2.3.1.157). Catalysed by bifunctional UDP-N-acetylglucosamine pyrophosphorylase / glucosamine-1-phosphate N-acetyltransferase: glmU (SSUD12_1540).
(4) N-Acetyl-alpha-D-glucosamine 1-phosphate <=> UDP-N-acetyl-alpha-D-glucosamine. UTP + N-Acetyl-alpha-D-glucosamine 1-phosphate <=> Diphosphate + UDP-N-acetyl-alpha-D-glucosamine (R00416, EC 2.7.7.23). Catalysed by bifunctional UDP-N-acetylglucosamine pyrophosphorylase / glucosamine-1-phosphate N-acetyltransferase: glmU.
(5) UDP-N-acetyl-alpha-D-glucosamine <=> UDP-N-acetyl-3-(1-carboxyvinyl)-D-glucosamine. Phosphoenolpyruvate + UDP-N-acetyl-alpha-D-glucosamine <=> UDP-N-acetyl-3-(1-carboxyvinyl)-D-glucosamine + Orthophosphate (R00660, EC 2.5.1.7). Catalysed by UDP-N-acetylglucosamine 1-carboxyvinyltransferase: murA1 (SSUD12_0763), murZ (SSUD12_1577).
(6) UDP-N-acetyl-3-(1-carboxyvinyl)-D-glucosamine <=> UDP-N-acetylmuramate. UDP-N-acetylmuramate + NAD+ <=> UDP-N-acetyl-3-(1-carboxyvinyl)-D-glucosamine + NADH + H+ (R03191, EC 1.3.1.98). Catalysed by UDP-N-acetylmuramate dehydrogenase: murB (SSUD12_0979). Alternatively: UDP-N-acetylmuramate + NADP+ <=> UDP-N-acetyl-3-(1-carboxyvinyl)-D-glucosamine + NADPH + H+ (R03192, EC 1.3.1.98). Catalysed by UDP-N-acetylmuramate dehydrogenase: murB.

[Reaction sequence 9]
(1) UDP <=> dUDP. Reaction R02018 (SSUD12_0728, nrdF), as in step 7 of reaction sequence 6.
(2) dUDP <=> dUTP. Reaction R02331 (ndk), as in step 8 of reaction sequence 6.
(3) dUTP <=> dUMP. dUTP + H2O <=> dUMP + Diphosphate (R02100, EC 3.6.1.23). Catalysed by dUTP diphosphatase: SSUD12_2004.
(4) dUMP <=> dTMP. dUMP + 5,10-Methylenetetrahydrofolate <=> Dihydrofolate + dTMP (R02101, EC 2.1.1.45). Catalysed by thymidylate synthase: thyA (SSUD12_0954).
(5) dTMP <=> dTDP. ATP + dTMP <=> ADP + dTDP (R02094, EC 2.7.4.9). Catalysed by dTMP kinase: SSUD12_1140.
(6) dTDP <=> dTTP. ATP + dTDP <=> ADP + dTTP (R02093, EC 2.7.4.6). Catalysed by nucleoside-diphosphate kinase: ndk.

[Reaction sequence 10]
(1) IMP <=> Xanthosine 5'-phosphate. IMP + NAD+ + H2O <=> Xanthosine 5'-phosphate + NADH + H+ (R01130, EC 1.1.1.205). Catalysed by IMP dehydrogenase: SSUD12_2155.
(2) Xanthosine 5'-phosphate <=> GMP. ATP + Xanthosine 5'-phosphate + Ammonia <=> AMP + Diphosphate + GMP (R01230, EC 6.3.5.2). Catalysed by GMP synthase (glutamine-hydrolysing): guaA (SSUD12_0929). Alternatively: ATP + Xanthosine 5'-phosphate + L-Glutamine + H2O <=> AMP + Diphosphate + GMP + L-Glutamate (R01231, EC 6.3.5.2). Catalysed by GMP synthase (glutamine-hydrolysing): guaA.
(3) GMP <=> GDP. ATP + GMP <=> ADP + GDP (R00332, EC 2.7.4.8). Catalysed by guanylate kinase: gmk (SSUD12_0399).
(4) GDP <=> GTP. ATP + GDP <=> ADP + GTP (R00330, EC 2.7.4.6). Catalysed by nucleoside-diphosphate kinase: ndk.

[Reaction sequence 11]
(1) UMP <=> UDP. ATP + UMP <=> ADP + UDP (R00158, EC 2.7.4.22). Catalysed by uridylate kinase: pyrH (SSUD12_0626).
(2) UDP <=> UTP. ATP + UDP <=> ADP + UTP (R00156, EC 2.7.4.6). Catalysed by nucleoside-diphosphate kinase: ndk.
(3) UTP <=> CTP. ATP + UTP + Ammonia <=> ADP + Orthophosphate + CTP (R00571, EC 6.3.4.2). Catalysed by CTP synthase: pyrG (SSUD12_0325). Alternatively: ATP + UTP + L-Glutamine + H2O <=> ADP + Orthophosphate + CTP + L-Glutamate (R00573, EC 6.3.4.2). Catalysed by CTP synthase: pyrG.
(4) CTP <=> CDP. ATP + CDP <=> ADP + CTP (R00570, EC 2.7.4.6). Catalysed by nucleoside-diphosphate kinase: ndk.

[Reaction sequence 12]
(1) Ascorbate <=> L-Ascorbate 6-phosphate. Protein N(pi)-phospho-L-histidine + Ascorbate <=> Protein histidine + L-Ascorbate 6-phosphate (R07671, EC 2.7.1.194). Catalysed by ascorbate PTS system EIIA or EIIAB component: SSUD12_2033; ascorbate PTS system EIIB component: SSUD12_2034; ascorbate PTS system EIIC component: SSUD12_2035.
(2) L-Ascorbate 6-phosphate <=> 3-Dehydro-L-gulonate 6-phosphate. L-Ascorbate 6-phosphate + H2O <=> 3-Dehydro-L-gulonate 6-phosphate (R07677, EC 3.1.1.-). Catalysed by L-ascorbate 6-phosphate lactonase: SSUD12_2027.
(3) 3-Dehydro-L-gulonate 6-phosphate <=> L-Xylulose 5-phosphate. 3-Dehydro-L-gulonate 6-phosphate + H+ <=> L-Xylulose 5-phosphate + CO2 (R07125, EC 4.1.1.85). Catalysed by 3-dehydro-L-gulonate-6-phosphate decarboxylase: SSUD12_2032.
(4) L-Xylulose 5-phosphate <=> L-Ribulose 5-phosphate. L-Ribulose 5-phosphate <=> L-Xylulose 5-phosphate (R03244, EC 5.1.3.22). Catalysed by L-ribulose-5-phosphate 3-epimerase: SSUD12_2031.
(5) L-Ribulose 5-phosphate <=> D-Xylulose 5-phosphate (R05850, EC 5.1.3.4). Catalysed by L-ribulose-5-phosphate 4-epimerase: SSUD12_2030.

[Reaction sequence 13]
(1) IMP <=> N6-(1,2-Dicarboxyethyl)-AMP. GTP + IMP + L-Aspartate <=> GDP + Orthophosphate + N6-(1,2-Dicarboxyethyl)-AMP (R01135, EC 6.3.4.4). Catalysed by adenylosuccinate synthase: SSUD12_1936.
(2) N6-(1,2-Dicarboxyethyl)-AMP <=> AMP. N6-(1,2-Dicarboxyethyl)-AMP <=> Fumarate + AMP (R01083, EC 4.3.2.2). Catalysed by adenylosuccinate lyase: SSUD12_0044.
(3) AMP <=> ADP. ATP + AMP <=> 2 ADP (R00127, EC 2.7.4.3). Catalysed by adenylate kinase: adk (SSUD12_0096).
(4) ADP <=> ATP. ATP + NDP <=> ADP + Nucleoside triphosphate (R00331, EC 2.7.4.6). Catalysed by nucleoside-diphosphate kinase: ndk.

[Reaction sequence 14]
(1) Tetrahydrofolate <=> 5,10-Methylenetetrahydrofolate. 5,10-Methylenetetrahydrofolate + Glycine + H2O <=> Tetrahydrofolate + L-Serine (R00945, EC 2.1.2.1). Catalysed by glycine hydroxymethyltransferase: glyA (SSUD12_0939).
(2) 5,10-Methylenetetrahydrofolate <=> 5,10-Methenyltetrahydrofolate. 5,10-Methylenetetrahydrofolate + NADP+ <=> 5,10-Methenyltetrahydrofolate + NADPH (R01220, EC 1.5.1.5). Catalysed by methylenetetrahydrofolate dehydrogenase (NADP+) / methenyltetrahydrofolate cyclohydrolase: folD (SSUD12_0469).
(3) 5,10-Methenyltetrahydrofolate <=> 10-Formyltetrahydrofolate. 5,10-Methenyltetrahydrofolate + H2O <=> 10-Formyltetrahydrofolate + H+ (R01655, EC 3.5.4.9). Catalysed by methylenetetrahydrofolate dehydrogenase (NADP+) / methenyltetrahydrofolate cyclohydrolase: folD.
(4) 10-Formyltetrahydrofolate <=> Tetrahydrofolate. Tetrahydrofolate + Formate + ATP <=> ADP + Orthophosphate + 10-Formyltetrahydrofolate (R00943, EC 6.3.4.3). Catalysed by formate--tetrahydrofolate ligase: fhs (SSUD12_1114).

[Reaction sequence 15]
(1) D-Galactose <=> alpha-D-Galactose (R10619, EC 5.1.3.3). Catalysed by aldose 1-epimerase: SSUD12_0436.
(2) alpha-D-Galactose <=> alpha-D-Galactose 1-phosphate. ATP + alpha-D-Galactose <=> ADP + alpha-D-Galactose 1-phosphate (R01092, EC 2.7.1.6). Catalysed by galactokinase: galK (SSUD12_0350).
(3) alpha-D-Galactose 1-phosphate + UDP-glucose <=> UDP-alpha-D-galactose + D-Glucose 1-phosphate. UDP-glucose + alpha-D-Galactose 1-phosphate <=> D-Glucose 1-phosphate + UDP-alpha-D-galactose (R00955, EC 2.7.7.12). Catalysed by UDPglucose--hexose-1-phosphate uridylyltransferase: galT (SSUD12_0351).
(4) UDP-alpha-D-galactose <=> UDP-glucose. UDP-glucose <=> UDP-alpha-D-galactose (R00291, EC 5.1.3.2). Catalysed by UDP-glucose 4-epimerase: SSUD12_1414.

[Reaction sequence 16]
(1) 3-Methyl-2-oxobutanoic acid + Acetyl-CoA <=> alpha-Isopropylmalate. alpha-Isopropylmalate + CoA <=> Acetyl-CoA + 3-Methyl-2-oxobutanoic acid + H2O (R01213, EC 2.3.3.13). Catalysed by 2-isopropylmalate synthase: SSUD12_1915.
(2) alpha-Isopropylmalate => (2R,3S)-3-Isopropylmalate. alpha-Isopropylmalate <=> 2-Isopropylmaleate + H2O (R03968, EC 4.2.1.33). Catalysed by 3-isopropylmalate/(R)-2-methylmalate dehydratase large subunit: leuC (SSUD12_1913); 3-isopropylmalate/(R)-2-methylmalate dehydratase small subunit: leuD (SSUD12_1912). Then: (2R,3S)-3-Isopropylmalate <=> 2-Isopropylmaleate + H2O (R04001, EC 4.2.1.33). Catalysed by 3-isopropylmalate/(R)-2-methylmalate dehydratase large subunit: leuC; 3-isopropylmalate/(R)-2-methylmalate dehydratase small subunit: leuD.
(3) (2R,3S)-3-Isopropylmalate <=> 4-Methyl-2-oxopentanoate. (2R,3S)-3-Isopropylmalate + NAD+ <=> (2S)-2-Isopropyl-3-oxosuccinate + NADH + H+ (R04426, EC 1.1.1.85). Catalysed by 3-isopropylmalate dehydrogenase: SSUD12_1914. Then: 4-Methyl-2-oxopentanoate + CO2 <=> (2S)-2-Isopropyl-3-oxosuccinate (R01652). Non-enzymatic.

[Reaction sequence 17 (genes listed for only part of it)]
(1) Acetyl-CoA <=> Malonyl-CoA. ATP + Acetyl-CoA + HCO3- <=> ADP + Orthophosphate + Malonyl-CoA (R00742, EC 6.4.1.2). Catalysed by acetyl-CoA carboxylase, biotin carboxylase subunit: accC (SSUD12_1762); acetyl-CoA carboxylase carboxyl transferase subunit alpha: SSUD12_1760; acetyl-CoA carboxylase carboxyl transferase subunit beta: accD (SSUD12_1761); acetyl-CoA carboxylase biotin carboxyl carrier protein: fabE (SSUD12_1764).
(2) Malonyl-CoA <=> Malonyl-[acyl-carrier protein]. Malonyl-CoA + Acyl-carrier protein <=> CoA + Malonyl-[acyl-carrier protein] (R01626, EC 2.3.1.39). Catalysed by [acyl-carrier-protein] S-malonyltransferase: SSUD12_1767.
(3) From the substrate of step 1: Acetyl-CoA <=> Acetyl-[acyl-carrier protein]. Reaction R01624. No gene is listed for this step.
(4) Acetyl-[acyl-carrier protein] + Malonyl-[acyl-carrier protein] <=> Acetoacetyl-[acp]. Reaction R04355 (fabF), as in step 1 of reaction sequence 1.
- Alternative to steps 3-4: Acetyl-CoA + Malonyl-[acyl-carrier protein] <=> Acetoacetyl-[acp]. Acetyl-CoA + Malonyl-[acyl-carrier protein] <=> Acetoacetyl-[acp] + CoA + CO2 (R10707, EC 2.3.1.180). Catalysed by 3-oxoacyl-[acyl-carrier-protein] synthase III: SSUD12_1770.

[Reaction sequence 18]
(1) D-Glucose 1-phosphate <=> dTDP-glucose. dTTP + D-Glucose 1-phosphate <=> Diphosphate + dTDP-glucose (R02328, EC 2.7.7.24). Catalysed by glucose-1-phosphate thymidylyltransferase: rmlA (SSUD12_0652).
(2) dTDP-glucose <=> dTDP-4-oxo-6-deoxy-D-glucose. dTDP-glucose <=> dTDP-4-oxo-6-deoxy-D-glucose + H2O (R06513, EC 4.2.1.46). Catalysed by dTDP-glucose 4,6-dehydratase: SSUD12_0656.
(3) dTDP-4-oxo-6-deoxy-D-glucose <=> dTDP-4-dehydro-beta-L-rhamnose (R06514, EC 5.1.3.13). Catalysed by dTDP-4-dehydrorhamnose 3,5-epimerase: rmlC (SSUD12_0653).
(4) dTDP-4-dehydro-beta-L-rhamnose <=> dTDP-L-rhamnose. dTDP-L-rhamnose + NADP+ <=> dTDP-4-dehydro-beta-L-rhamnose + NADPH + H+ (R02777, EC 1.1.1.133). Catalysed by dTDP-4-dehydrorhamnose reductase: rmlD (SSUD12_0657).

[Reaction sequence 19 (genes listed for only part of it)]
(1) D-Glucose 1-phosphate <=> UDP-glucose. UTP + D-Glucose 1-phosphate <=> Diphosphate + UDP-glucose (R00289, EC 2.7.7.9). Catalysed by UTP--glucose-1-phosphate uridylyltransferase: SSUD12_2015.
(2) UDP-glucose <=> Amylose. Reaction R00292. No gene is listed for this step.
(3) From the substrate of step 1: D-Glucose 1-phosphate <=> ADP-glucose. ATP + D-Glucose 1-phosphate <=> Diphosphate + ADP-glucose (R00948, EC 2.7.7.27). Catalysed by glucose-1-phosphate adenylyltransferase: SSUD12_0872, glgC (SSUD12_0873).
(4) ADP-glucose <=> Amylose. ADP-glucose + Amylose <=> ADP + Amylose (R02421, EC 2.4.1.21). Catalysed by starch synthase: SSUD12_0871.
(5) Amylose <=> Starch (R02110, EC 2.4.1.18). Catalysed by 1,4-alpha-glucan branching enzyme: glgB (SSUD12_0870).

[Reaction sequence 20]
(1) 3-Phospho-D-glycerate <=> 3-Phosphonooxypyruvate. 3-Phospho-D-glycerate + NAD+ <=> 3-Phosphonooxypyruvate + NADH + H+ (R01513, EC 1.1.1.95). Catalysed by D-3-phosphoglycerate dehydrogenase / 2-oxoglutarate reductase: SSUD12_1134.
(2) 3-Phosphonooxypyruvate <=> O-Phospho-L-serine. O-Phospho-L-serine + 2-Oxoglutarate <=> 3-Phosphonooxypyruvate + L-Glutamate (R04173, EC 2.6.1.52). Catalysed by phosphoserine aminotransferase: SSUD12_1136.
(3) O-Phospho-L-serine <=> L-Serine. O-Phospho-L-serine + H2O <=> L-Serine + Orthophosphate (R00582, EC 3.1.3.3). Catalysed by phosphoserine phosphatase: SSUD12_1481.

[Reaction sequence 21]
(1) Dimethylallyl diphosphate + Isopentenyl diphosphate <=> Geranyl diphosphate. Dimethylallyl diphosphate + Isopentenyl diphosphate <=> Diphosphate + Geranyl diphosphate (R01658, EC 2.5.1.1). Catalysed by geranylgeranyl diphosphate synthase, type II: SSUD12_1619.
(2) Geranyl diphosphate + Isopentenyl diphosphate <=> trans,trans-Farnesyl diphosphate. Geranyl diphosphate + Isopentenyl diphosphate <=> Diphosphate + trans,trans-Farnesyl diphosphate (R02003, EC 2.5.1.10). Catalysed by geranylgeranyl diphosphate synthase, type II: SSUD12_1619.
(3) trans,trans-Farnesyl diphosphate + Isopentenyl diphosphate <=> Geranylgeranyl diphosphate. trans,trans-Farnesyl diphosphate + Isopentenyl diphosphate <=> Diphosphate + Geranylgeranyl diphosphate (R02061, EC 2.5.1.29). Catalysed by geranylgeranyl diphosphate synthase, type II: SSUD12_1619.

[Reaction sequence 22]
(1) L-Glutamate <=> L-Glutamyl 5-phosphate. ATP + L-Glutamate <=> ADP + L-Glutamyl 5-phosphate (R00239, EC 2.7.2.11). Catalysed by glutamate 5-kinase: SSUD12_1379.
(2) L-Glutamyl 5-phosphate <=> L-Glutamate 5-semialdehyde. L-Glutamate 5-semialdehyde + Orthophosphate + NADP+ <=> L-Glutamyl 5-phosphate + NADPH + H+ (R03313, EC 1.2.1.41). Catalysed by glutamate-5-semialdehyde dehydrogenase: proA (SSUD12_1378).

This pathway is Metabolic pathways - Streptococcus suis D12 (serotype 9).
KEGG pathway ssk01100
Class: Pathway map
